230 (emmaatlls/git_repository_emma): Fatty Acid Metabolism
Organism: an organism or community that the file does not name
11 reactions and 3 genes.
The model file names no subsystems; reactions are grouped by the subsystem or pathway that their identifiers have in BiGG, VMH, KEGG or MetaCyc, so a group may be only a fragment of its pathway.

- ATP + CoA + Tetradecenoate (n-C14:1) -> AMP + Diphosphate + Tetradecenoyl-CoA (n-C14:1CoA) in the cytosol. Fatty acid  CoA ligase  tetradecenoate (EC 6.2.1.3), encoded by OLAFBI_01290.
- Acetyl-CoA + 8 H+ + 3 Malonyl CoA + 6 NADPH -> 3 CO2 + 4 CoA + 2 H2O + 6 NADP+ + Octanoate (n-C8:0) in the cytosol. Fatty acid synthase  n C80   lumped reaction (EC 2.3.1.85), encoded by OLAFBI_00006 or OLAFBI_01814.
- 3 H+ + Malonyl CoA + 2 NADPH + Octanoate (n-C8:0) -> CO2 + CoA + Decanoate (n-C10:0) + H2O + 2 NADP+ in the cytosol. Fatty acid synthase  n C100 (EC 2.3.1.85), encoded by OLAFBI_00006 or OLAFBI_01814.
- Decanoate (n-C10:0) + 3 H+ + Malonyl CoA + 2 NADPH -> CO2 + CoA + Dodecanoate (n-C12:0) + H2O + 2 NADP+ in the cytosol. Fatty acid synthase  n C120 (EC 2.3.1.85), encoded by OLAFBI_00006 or OLAFBI_01814.
- Dodecanoate (n-C12:0) + 3 H+ + Malonyl CoA + 2 NADPH -> CO2 + CoA + H2O + 2 NADP+ + Tetradecanoate (n-C14:0) in the cytosol. Fatty acid synthase  n C140 (EC 2.3.1.85), encoded by OLAFBI_00006 or OLAFBI_01814.
- 3 H+ + Malonyl CoA + 2 NADPH + Tetradecanoate (n-C14:0) -> CO2 + CoA + H2O + Hexadecanoate (n-C16:0) + 2 NADP+ in the cytosol. Fatty acid synthase  n C160 (EC 2.3.1.85), encoded by OLAFBI_00006 or OLAFBI_01814.
- 3 H+ + Hexadecanoate (n-C16:0) + Malonyl CoA + 2 NADPH -> CO2 + CoA + H2O + 2 NADP+ + Octadecanoate (n-C18:0) in the cytosol. Fatty acid synthase  n C180 (EC 2.3.1.85), encoded by OLAFBI_00006 or OLAFBI_01814.
- 4 H+ + Hexadecanoate (n-C16:0) + Malonyl CoA + 3 NADPH + O2 -> CO2 + CoA + 3 H2O + 3 NADP+ + Octadecenoate (n-C18:1) in the cytosol. Fatty acid synthase  n C181, encoded by OLAFBI_01814.
- 4 H+ + Malonyl CoA + 3 NADPH + O2 + Tetradecanoate (n-C14:0) -> CO2 + CoA + 3 H2O + Hexadecenoate (n-C16:1) + 3 NADP+ in the cytosol. Fatty acid synthase  n C161, encoded by OLAFBI_01814.
- ATP + CoA + Dodecanoate (n-C12:0) -> AMP + Dodecanoyl-CoA (n-C12:0CoA) + Diphosphate in the cytosol. Long-Chain-Fatty-Acid Coenzyme A Ligase, encoded by OLAFBI_01290.
- H2O + Phosphatidylethanolamine (dihexadecanoyl, n-C16:0) -> 2-Acyl-sn-glycero-3-phosphoethanolamine (n-C16:0) + H+ + Hexadecanoate (n-C16:0) in the cytosol. PLIPA1E160 (EC 3.1.1.32), no gene assigned.